Cardiolipin Biosynthesis CL(i-13:0/i-15:0/a-25:0/a-21:0) (SMP0057957, PW058882)

Organism: Homo sapiens
Category: Disease

Reactions:
1. NADH + Dihydroxyacetone phosphate + Hydrogen Ion => NAD + Glycerol 3-phosphate; enzyme: Glycerol-3-phosphate dehydrogenase [NAD(+)], cytoplasmic (GPD1)
2. Isotridecanoyl-CoA + Glycerol 3-phosphate => Coenzyme A + LPA(i-13:0/0:0); enzyme: Glycerol-3-phosphate acyltransferase 1, mitochondrial (GPAM)
3. LPA(i-13:0/0:0) + Isopentadecanoyl-CoA => Coenzyme A + PA(i-13:0/i-15:0); enzyme: 1-acyl-sn-glycerol-3-phosphate acyltransferase epsilon (AGPAT5)
4. PA(i-13:0/i-15:0) + Cytidine triphosphate => CDP-DG(i-13:0/i-15:0) + Pyrophosphate; enzyme: Phosphatidate cytidylyltransferase 2 (CDS2); EC 2.7.7.41
5. CDP-DG(i-13:0/i-15:0) + Glycerol 3-phosphate => Cytidine monophosphate + PGP(i-13:0/i-15:0); enzyme: CDP-diacylglycerol--glycerol-3-phosphate 3-phosphatidyltransferase, mitochondrial (PGS1); EC 2.7.8.5
6. Water + PGP(i-13:0/i-15:0) => PG(i-13:0/i-15:0) + Phosphate; enzyme: Phosphatidylglycerophosphatase and protein-tyrosine phosphatase 1 (PTPMT1)
7. PG(i-13:0/i-15:0) + CDP-DG(a-25:0/a-21:0) => Cytidine monophosphate + CL(i-13:0/i-15:0/a-25:0/a-21:0); enzyme: Cardiolipin synthase (CRLS1)

Linked pathways:
Glycolysis via Dihydroxyacetone phosphate

Proteins:
Phosphatidate cytidylyltransferase 2 (CDS2, O95674); Cardiolipin synthase (CRLS1, Q9UJA2); CDP-diacylglycerol--glycerol-3-phosphate 3-phosphatidyltransferase, mitochondrial (PGS1, Q32NB8); Glycerol-3-phosphate acyltransferase 1, mitochondrial (GPAM, Q9HCL2); Glycerol-3-phosphate dehydrogenase [NAD(+)], cytoplasmic (GPD1, P21695); Phosphatidylglycerophosphatase and protein-tyrosine phosphatase 1 (PTPMT1, Q8WUK0); 1-acyl-sn-glycerol-3-phosphate acyltransferase epsilon (AGPAT5, Q9NUQ2)

Metabolites:
CDP-DG(a-25:0/a-21:0); CDP-DG(i-13:0/i-15:0); CL(i-13:0/i-15:0/a-25:0/a-21:0); Coenzyme A; Cytidine monophosphate; Cytidine triphosphate; Dihydroxyacetone phosphate; Glycerol 3-phosphate; Hydrogen Ion; Isopentadecanoyl-CoA; Isotridecanoyl-CoA; LPA(i-13:0/0:0); NAD; NADH; PA(i-13:0/i-15:0); PG(i-13:0/i-15:0); PGP(i-13:0/i-15:0); Phosphate; Pyrophosphate; Water

Description:
Cardiolipin (CL) is an important component of the inner mitochondrial membrane where it constitutes about 20% of the total lipid composition. It is essential for the optimal function of numerous enzymes that are involved in mitochondrial energy metabolism. (Wikipedia) Cardiolipin biosynthesis occurs mainly in the mitochondria, but there also exists an alternative synthesis route for CDP-diacylglycerol that takes place in the endoplasmic reticulum. This second route may supplement this pathway. All membrane-localized enzymes are coloured dark green in the image. First, dihydroxyacetone phosphate (or glycerone phosphate) from glycolysis is used by the cytosolic enzyme glycerol-3-phosphate dehydrogenase [NAD(+)] to synthesize sn-glycerol 3-phosphate. Second, the mitochondrial outer membrane enzyme glycerol-3-phosphate acyltransferase esterifies an acyl-group to the sn-1 position of sn-glycerol 3-phosphate to form 1-acyl-sn-glycerol 3-phosphate (lysophosphatidic acid or LPA). Third, the enzyme 1-acyl-sn-glycerol-3-phosphate acyltransferase converts LPA into phosphatidic acid (PA or 1,2-diacyl-sn-glycerol 3-phosphate) by esterifying an acyl-group to the sn-2 position of the glycerol backbone. PA is then transferred to the inner mitochondrial membrane to continue cardiolipin synthesis. Fourth, magnesium-dependent phosphatidate cytidylyltransferase catalyzes the conversion of PA into CDP-diacylglycerol. Fifth, CDP-diacylglycerol--glycerol-3-phosphate 3-phosphatidyltransferase synthesizes phosphatidylglycerophosphate (PGP). Sixth, phosphatidylglycerophosphatase and protein-tyrosine phosphatase dephosphorylates PGP to form phosphatidylglycerol (PG). Last, cardiolipin synthase catalyzes the synthesis of cardiolipin by transferring a phosphatidyl group from a second CDP-diacylglycerol to PG. It requires a divalent metal cation cofactor. Newly synthesized cardiolipins undergo remodeling, a process carried out by the enzyme tafazzin. A mutated tafazzin gene disrupts this post-synthetic remodeling and causes Barth syndrome (BTHS), an X-linked human disease (PMID: 16973164). BTHS patients seem to lack acyl specificity and consequently, many potential cardiolipin species can exist (PMID: 16226238).

References:
PMID 16678169, PMID 21173190, PMID 22409430, PMID 18238778, PMID 16460752, PMID 24549054, PMID 7772607, PMID 14702039, PMID 17974005